De Novo Triacylglycerol Biosynthesis TG(14:1(9Z)/20:0/20:1(11Z)) (SMP0064591, PW065601)

Organism: Mus musculus
Category: Metabolic

Summary:
A triglyceride (TG, triacylglycerol, TAG, or triacylglyceride) is an ester derived from glycerol and three fatty acids. Triglycerides are the main constituents of body fat in humans and other animals, as well as vegetable fat. They are also present in the blood to enable the bidirectional transference of adipose fat and blood glucose from the liver, and are a major component of human skin oils (Wikipedia). De novo biosynthesis of triglycerides is also known as the phosphatidic acid pathway, and it is mainly associated with the liver and adipose tissue. All membrane-localized enzymes are coloured dark green in the image. First, dihydroxyacetone phosphate (or glycerone phosphate) from glycolysis is used by the cytosolic enzyme glycerol-3-phosphate dehydrogenase [NAD(+)] to synthesize sn-glycerol 3-phosphate. Second, the mitochondrial outer membrane enzyme glycerol-3-phosphate acyltransferase esterifies an acyl-group to the sn-1 position of sn-glycerol 3-phosphate to form 1-acyl-sn-glycerol 3-phosphate (lysophosphatidic acid or LPA). The next three steps are localized to the endoplasmic reticulum membrane. The enzyme 1-acyl-sn-glycerol-3-phosphate acyltransferase converts LPA into phosphatidic acid (1,2-diacyl-sn-glycerol 3-phosphate) by esterifying an acyl-group to the sn-2 position of the glycerol backbone. Next, magnesium-dependent phosphatidate phosphatase catalyzes the conversion of phosphatidic acid into diacylglycerol. Last, the enzyme diacylglycerol O-acyltransferase synthesizes triacylglycerol from diacylglycerol and a fatty acyl-CoA.

Proteins:
Diacylglycerol O-acyltransferase 1 (Dgat1, Q9Z2A7); Glycerol-3-phosphate acyltransferase 1, mitochondrial (Gpam, Q61586); Phosphatidate phosphatase LPIN1 (Lpin1, Q91ZP3); 1-acyl-sn-glycerol-3-phosphate acyltransferase beta (Agpat2, Q8K3K7); Glycerol-3-phosphate dehydrogenase [NAD(+)], cytoplasmic (Gpd1, P13707)

Metabolites:
Coenzyme A; DG(14:1(9Z)/20:0/0:0); Dihydroxyacetone phosphate; Eicosanoyl-CoA; Glycerol 3-phosphate; Gondoyl-CoA; Hydrogen Ion; LPA(14:1(9Z)/0:0); Myristoleoyl-CoA; NAD; NADH; PA(14:1(9Z)/20:0); Phosphate; TG(14:1(9Z)/20:0/20:1(11Z)); Water

Reactions and transport:
1. NADH + Dihydroxyacetone phosphate + Hydrogen Ion => NAD + Glycerol 3-phosphate; catalyst: Glycerol-3-phosphate dehydrogenase [NAD(+)], cytoplasmic (Gpd1)
2. Myristoleoyl-CoA + Glycerol 3-phosphate => Coenzyme A + LPA(14:1(9Z)/0:0); catalyst: Glycerol-3-phosphate acyltransferase 1, mitochondrial (Gpam)
3. Transport: LPA(14:1(9Z)/0:0) [Mitochondrial Outer Membrane] => LPA(14:1(9Z)/0:0) [Endoplasmic Reticulum Membrane]
4. Eicosanoyl-CoA + LPA(14:1(9Z)/0:0) => Coenzyme A + PA(14:1(9Z)/20:0); catalyst: 1-acyl-sn-glycerol-3-phosphate acyltransferase beta (Agpat2)
5. PA(14:1(9Z)/20:0) + Water => DG(14:1(9Z)/20:0/0:0) + Phosphate; catalyst: Phosphatidate phosphatase LPIN1 (Lpin1)
6. Gondoyl-CoA + DG(14:1(9Z)/20:0/0:0) => TG(14:1(9Z)/20:0/20:1(11Z)) + Coenzyme A; catalyst: Diacylglycerol O-acyltransferase 1 (Dgat1)

Linked pathways:
Glycolysis via Dihydroxyacetone phosphate